One subsystem of 1522315.4 (emmamglass/ProbioticsAndWomensHealth), a genome-scale metabolic model of Numidum massiliense: 24 reactions and 28 genes.
The model file names no subsystems; reactions are grouped by the subsystem or pathway that their identifiers have in BiGG, VMH, KEGG or MetaCyc, so a group may be only a fragment of its pathway.
Gene identifiers with a prefix, such as rrd:RradSPS_2104, appear to be sequence matches in KEGG and can belong to other species.

1. Isovaleryl-Coa Dehydrogenase, EC 1.3.8.4, 1.3.99.10, 1.3.99.3
   Isovaleryl-CoA + FAD <-> Dimethylacryloyl-CoA + FADH2  (cytosol)
   Genes: rrd:RradSPS_2104 or fre:Franean1_4497 or btk:BT9727_2327 or bmur:ABE28_006825 or keb:GXN75_15940

2. Enoyl-Coa Hydratase, 3-Hydroxyisovaleryl-Coa Forming, EC 4.2.1.17
   H2O + Dimethylacryloyl-CoA <-> 3-Hydroxyisovaleryl-CoA  (cytosol)
   Genes: aamy:GFC30_1763 or dex:HWD60_13890 or lyg:C1N55_15560

3. (S)-3-Hydroxyisobutyryl-CoA hydro-lyase, EC 4.2.1.17
   Methacrylyl-CoA + H2O <-> (S)-3-Hydroxyisobutyryl-CoA  (cytosol)
   Genes: aamy:GFC30_1763 or dex:HWD60_13890 or lyg:C1N55_15560

4. Unsaturated Acyl-Coa Hydratase, EC 4.2.1.17
   2-methyl-3-hydroxy-butyryl-CoA <-> Tiglyl-CoA + H2O  (cytosol)
   Genes: aamy:GFC30_1763 or dex:HWD60_13890 or lyg:C1N55_15560

5. L-Valine:NAD+ oxidoreductase(deaminating), EC 1.4.1.-, 1.4.1.23, 1.4.1.9
   L-Valine + H2O + NAD <-> 3-Methyl-2-oxobutanoate + NADH + NH3 + H+  (cytosol)
   Genes: ntr:B0W44_13425

6. 3-methyl-2-oxobutanoate dehydrogenase, EC 1.2.4.4
   TPP + H+ + 3-Methyl-2-oxobutanoate <-> CO2 + 2-Methyl-1-hydroxypropyl-TPP  (cytosol)
   Genes: sta:STHERM_c19760 or ntr:B0W44_13440 or ntr:B0W44_13435

7. 3-methyl-2-oxobutanoate dehydrogenase, 2-Methyl-1-hydroxypropyl-ThPP transforming, EC 1.2.4.4
   2-Methyl-1-hydroxypropyl-TPP + Lipoamide <-> TPP + S-(2-Methylpropionyl)-dihydrolipoamide  (cytosol)
   Genes: sta:STHERM_c19760 or ntr:B0W44_13440 or ntr:B0W44_13435

8. 3-methyl-2-oxobutanoate dehydrogenase, 4-Methyl-2-oxopentanoate transforming, EC 1.2.4.4
   TPP + H+ + 4MOP <-> 3-Methyl-1-hydroxybutyl-TPP + CO2  (cytosol)
   Genes: sta:STHERM_c19760 or ntr:B0W44_13440 or ntr:B0W44_13435

9. 3-methyl-2-oxobutanoate dehydrogenase, 3-Methyl-2-oxopentanoate transforming, EC 1.2.4.4
   TPP + H+ + 3MOP <-> 2-Methyl-1-hydroxybutyl-TPP + CO2  (cytosol)
   Genes: sta:STHERM_c19760 or ntr:B0W44_13440 or ntr:B0W44_13435

10. Dihydrolipoyllysine-Residue (2-Methylpropanoyl)Transferase, Isobutyryl-Coa Forming, EC 2.3.1.168
   CoA + S-(2-Methylpropionyl)-dihydrolipoamide <-> Isobutyryl-CoA + Dihydrolipoamide  (cytosol)
   Genes: ntr:B0W44_13445

11. Valine Transaminase, EC 2.6.1.42, 2.6.1.6
   2-Oxoglutarate + L-Valine <-> L-Glutamate + 3-Methyl-2-oxobutanoate  (cytosol)
   Genes: ntr:B0W44_04875

12. Isoleucine Transaminase, EC 2.6.1.42
   2-Oxoglutarate + L-Isoleucine <-> L-Glutamate + 3MOP  (cytosol)
   Genes: ntr:B0W44_04875

13. BRANCHED-CHAINAMINOTRANSFERLEU-RXN, EC 2.6.1.42, 2.6.1.6, 2.6.1.67
   2-Oxoglutarate + L-Leucine <-> L-Glutamate + 4MOP  (cytosol)
   Genes: ntr:B0W44_04875

14. L-3-Amino-isobutanoate:2-oxoglutarate aminotransferase, EC 2.6.1.22
   L-3-Amino-isobutyrate + 2-Oxoglutarate <-> L-Glutamate + 3-Oxo-2-methylpropanoate  (cytosol)
   Genes: anx:ACH33_12835

15. (S)-Methylmalonate semialdehyde:NAD+ oxidoreductase, EC 1.2.1.3
   3-Oxo-2-methylpropanoate + H2O + NAD <-> Methylmalonate + NADH + 2 H+  (cytosol)
   Genes: anx:ACH33_13110 or vig:BKP57_16000

16. L-leucine:NAD+ oxidoreductase(deaminating), EC 1.4.1.9
   L-Leucine + H2O + NAD <-> 4MOP + NADH + NH3 + H+  (cytosol)
   Genes: ntr:B0W44_13425

17. 3-Hydroxy-2-methylpropanoate:NAD+ oxidoreductase, EC 1.1.1.31, 1.1.1.35
   (2R)-3-hydroxy-2-methylpropanoate + NAD <-> (2S)-2-methyl-3-oxopropanoate + NADH + H+  (cytosol)
   Genes: bagr:BA6348_08505 or lsp:Bsph_0516 or bli:BL00292

18. Methylmalonate-Semialdehyde Dehydrogenase (Acylating), EC 1.2.1.27
   NAD + CoA + (2S)-2-methyl-3-oxopropanoate <-> NADH + CO2 + Propionyl-CoA  (cytosol)
   Genes: vig:BKP57_04445 or meku:HUW50_08815

19. Acetyl-Coa C-Acyltransferase, EC 2.3.1.16, 2.3.1.9
   2-Methylacetoacetyl-CoA + CoA <-> Acetyl-CoA + Propionyl-CoA  (cytosol)
   Genes: vne:CFK40_15005 or lfb:C1X05_14210

20. Propionyl-Coa Carboxylase, EC 6.4.1.3
   ATP + Propionyl-CoA + H2CO3 -> D-methylmalonyl-CoA + ADP + Phosphate + H+  (cytosol)
   Genes: pei:H9L10_02500

21. Methylmalonyl-Coa Epimerase, EC 5.1.99.1
   L-methylmalonyl-CoA <-> D-methylmalonyl-CoA  (cytosol)
   Genes: nmk:CHR53_05560

22. Methylglutaconyl-Coa Hydratase, EC 4.2.1.18
   HMG-CoA <-> 3-Methylglutaconyl-CoA + H2O  (cytosol)
   Genes: baci:B1NLA3E_07745

23. (R)-Methylmalonyl-Coa Coa-Carbonylmutase, EC 5.4.99.2
   L-methylmalonyl-CoA <-> Succinyl-CoA  (cytosol)
   Genes: lis:LIL_20263

24. (2S,3S)-3-hydroxy-2-methylbutanoyl-CoA:NAD+ oxidoreductase, EC 1.1.1.178, 1.1.1.35
   NAD + 2-methyl-3-hydroxy-butyryl-CoA <-> NADH + H+ + 2-Methylacetoacetyl-CoA  (cytosol)
   Genes: lsp:Bsph_0516

Genes: rrd:RradSPS_2104, fre:Franean1_4497, btk:BT9727_2327, bmur:ABE28_006825, keb:GXN75_15940, aamy:GFC30_1763, dex:HWD60_13890, lyg:C1N55_15560, ntr:B0W44_13425, bagr:BA6348_08505, lsp:Bsph_0516, bli:BL00292, sta:STHERM_c19760, ntr:B0W44_13440, ntr:B0W44_13435, baci:B1NLA3E_07745, anx:ACH33_13110, vig:BKP57_16000, ntr:B0W44_04875, lis:LIL_20263, vne:CFK40_15005, lfb:C1X05_14210, pei:H9L10_02500, vig:BKP57_04445, meku:HUW50_08815, anx:ACH33_12835, nmk:CHR53_05560, ntr:B0W44_13445

Subsystem: Valine, leucine and isoleucine degradation